Path2Models BMID000000142501: Biosynthesis of unsaturated fatty acids
Organism: Chlamydia trachomatis serovar G (strain G/11074)
7 reactions and 4 genes.
The model assigns no subsystems; reactions are grouped by the KEGG pathway of their KEGG reaction, so a group may be only a fragment of its pathway. Arrows are two-way because the pipeline did not curate directions.

1. R07765 (MNXR1839_i), EC 1.3.1.93
   H(+) + NADH(2-) + (2E)-Octadecenoyl-[acp] ⇌ Octadecanoyl-[acyl-carrier protein] + NAD(+)  (intracellular)
   Genes: G11074_00540

2. R07764 (MNXR148_i), EC 4.2.1.134
   H2O + (2E)-Octadecenoyl-[acp] ⇌ 3-Hydroxyoctadecanoyl-[acp]  (intracellular)
   Genes: G11074_02795

3. R07763 (MNXR192_i), EC 1.1.1.100
   H(+) + 3-Oxostearoyl-[acp] + NADPH ⇌ 3-Hydroxyoctadecanoyl-[acp] + NADP(+)  (intracellular)
   Genes: G11074_01220

4. R07759 (MNXR60504_i), EC 1.1.1.-, 1.1.1.211, 1.1.1.330
   H(+) + 3-oxooctadecanoyl-CoA(4-) + NADPH ⇌ 3-hydroxyoctadecanoyl-CoA(4-) + NADP(+)  (intracellular)
   Genes: G11074_01220

5. R07762 (MNXR36453_i), EC 2.3.1.179, 2.3.1.199, 2.3.1.41
   CO(2) + 3-Oxostearoyl-[acp] + holo-[acyl-carrier protein] ⇌ carboxyacetyl-[acyl-carrier protein] + palmitoyl-[acyl-carrier protein]  (intracellular)
   Genes: G11074_04075

6. Stearoyl-CoA hydrolase (MNXR1990_i), EC 3.1.2.2, 3.1.2.20
   H2O + stearoyl-CoA(4-) ⇌ H(+) + CoA + stearate  (intracellular)

7. Palmitoyl-CoA hydrolase (MNXR1988_i), EC 3.1.2.2, 3.1.2.22
   H2O + palmitoyl-CoA ⇌ H(+) + palmitate + CoA  (intracellular)